Transport, ER in Yarrowia lipolytica CLIB122
Subsystem of iYali4_cobra (edkerk/YarrowiaLipolytica-GEM), a genome-scale metabolic model of Yarrowia lipolytica CLIB122. It holds 20 reactions.

reaction | equation | compartment | EC | gene rule | PMID
1D-myo-inositol 1-phosphate transport | 1D-myo-inositol 1-phosphate [endoplasmic reticulum] <-> 1D-myo-inositol 1-phosphate [cytoplasm] | several | - | - | -
ADP transport | ADP [cytoplasm] <-> ADP [endoplasmic reticulum] | several | - | - | -
ATP transport | ATP [cytoplasm] <-> ATP [endoplasmic reticulum] | several | - | - | -
CO2 transport | CO2 [cytoplasm] <-> CO2 [endoplasmic reticulum] | several | - | - | -
coenzyme A transport | CoA [cytoplasm] <-> CoA [endoplasmic reticulum] | several | - | - | -
dolichol phosphate transport | dolichyl phosphate [cytoplasm] <-> dolichyl phosphate [endoplasmic reticulum] | several | - | - | -
ergosta-5,6,22,24,(28)-tetraen-3beta-ol transport | ergosta-5,7,22,24(28)-tetraen-3beta-ol [cytoplasm] <-> ergosta-5,7,22,24(28)-tetraen-3beta-ol [endoplasmic reticulum] | several | - | - | -
ergosterol transport | ergosterol [endoplasmic reticulum] <-> ergosterol [cytoplasm] | several | - | - | -
H+ diffusion | H+ [cytoplasm] <-> H+ [endoplasmic reticulum] | several | - | - | -
hexacosanoyl-CoA transport | hexacosanoyl-CoA [cytoplasm] <-> hexacosanoyl-CoA [endoplasmic reticulum] | several | - | - | -
L-serine transport | L-serine [cytoplasm] <-> L-serine [endoplasmic reticulum] | several | - | - | -
mannan transport | mannan [cytoplasm] <-> mannan [endoplasmic reticulum] | several | - | - | -
NADP(+) transport | NADP(+) [cytoplasm] <-> NADP(+) [endoplasmic reticulum] | several | - | - | -
NADPH transport | NADPH [cytoplasm] <-> NADPH [endoplasmic reticulum] | several | - | - | -
O2 transport | oxygen [cytoplasm] <-> oxygen [endoplasmic reticulum] | several | - | - | -
palmitoyl-CoA transport | palmitoyl-CoA [cytoplasm] <-> palmitoyl-CoA [endoplasmic reticulum] | several | - | - | -
squalene transport | squalene [cytoplasm] <-> squalene [endoplasmic reticulum] | several | - | - | -
squalene-2,3-epoxide transport | (S)-2,3-epoxysqualene [endoplasmic reticulum] <-> (S)-2,3-epoxysqualene [cytoplasm] | several | - | - | -
tetracosanoyl-CoA transport | tetracosanoyl-CoA [cytoplasm] <-> tetracosanoyl-CoA [endoplasmic reticulum] | several | - | - | -
water diffusion | H2O [cytoplasm] <-> H2O [endoplasmic reticulum] | several | - | - | -